# Cardiolipin Biosynthesis CL(20:2(11Z,14Z)/18:2(9Z,12Z)/22:5(4Z,7Z,10Z,13Z,16Z)/18:4(6Z,9Z,12Z,15Z)) (SMP0703612)

Organism: Rattus norvegicus
Category: Metabolite Pathway / Metabolic

## Description
Cardiolipin (CL) is an important component of the inner mitochondrial membrane where it constitutes about 20% of the total lipid composition. It is essential for the optimal function of numerous enzymes that are involved in mitochondrial energy metabolism (Wikipedia). Cardiolipin biosynthesis occurs mainly in the mitochondria, but there also exists an alternative synthesis route for CDP-diacylglycerol that takes place in the endoplasmic reticulum. This second route may supplement this pathway. All membrane-localized enzymes are coloured dark green in the image. First, dihydroxyacetone phosphate (or glycerone phosphate) from glycolysis is used by the cytosolic enzyme glycerol-3-phosphate dehydrogenase [NAD(+)] to synthesize sn-glycerol 3-phosphate. Second, the mitochondrial outer membrane enzyme glycerol-3-phosphate acyltransferase esterifies an acyl-group to the sn-1 position of sn-glycerol 3-phosphate to form 1-acyl-sn-glycerol 3-phosphate (lysophosphatidic acid or LPA). Third, the enzyme 1-acyl-sn-glycerol-3-phosphate acyltransferase converts LPA into phosphatidic acid (PA or 1,2-diacyl-sn-glycerol 3-phosphate) by esterifying an acyl-group to the sn-2 position of the glycerol backbone. PA is then transferred to the inner mitochondrial membrane to continue cardiolipin synthesis. Fourth, magnesium-dependent phosphatidate cytidylyltransferase catalyzes the conversion of PA into CDP-diacylglycerol. Fifth, CDP-diacylglycerol--glycerol-3-phosphate 3-phosphatidyltransferase synthesizes phosphatidylglycerophosphate (PGP). Sixth, phosphatidylglycerophosphatase and protein-tyrosine phosphatase dephosphorylates PGP to form phosphatidylglycerol (PG). Last, cardiolipin synthase catalyzes the synthesis of cardiolipin by transferring a phosphatidyl group from a second CDP-diacylglycerol to PG. It requires a divalent metal cation cofactor.

## References
PMID 15057822, PMID 22673903, PMID 15489334, PMID 15632090